A KEGG organism pathway
Organism: Neorhizobium galegae bv. orientalis HAMBI 540 (Prokaryotes > Bacteria > Alphaproteobacteria > Neorhizobium) (part 6 of 9)
Genes are placed on KEGG's reference pathway by orthology. The organism may not use every step.

Further reactions
- S-Adenosyl-L-homocysteine <=> S-Ribosyl-L-homocysteine. S-Adenosyl-L-homocysteine + H2O <=> S-Ribosyl-L-homocysteine + Adenine (R00194, EC 3.2.2.9). Catalysed by adenosylhomocysteine nucleosidase: RG540_CH44890.
- Ammonia <=> L-Glutamine. ATP + L-Glutamate + Ammonia <=> ADP + Orthophosphate + L-Glutamine (R00253, EC 6.3.1.2). Catalysed by glutamine synthetase: RG540_CH02240, RG540_CH09270, RG540_CH18030, RG540_CH22250, RG540_CH27680.
- (2R)-3-Sulfolactate <=> 3-Sulfopyruvate. (2R)-3-Sulfolactate + NAD+ <=> 3-Sulfopyruvate + NADH + H+ (R07136, EC 1.1.1.37). Catalysed by malate dehydrogenase: RG540_CH36730.
- 3-Oxopropanoate <=> Acetyl-CoA. 3-Oxopropanoate + CoA + NAD+ <=> Acetyl-CoA + CO2 + NADH + H+ (R00705, EC 1.2.1.18, 1.2.1.27). Catalysed by malonate-semialdehyde dehydrogenase (acetylating) / methylmalonate-semialdehyde dehydrogenase: RG540_CH02550.
- 3-Oxopropanoate <=> Acetyl-CoA. 3-Oxopropanoate + CoA + NADP+ <=> Acetyl-CoA + CO2 + NADPH + H+ (R00706, EC 1.2.1.18). Catalysed by malonate-semialdehyde dehydrogenase (acetylating) / methylmalonate-semialdehyde dehydrogenase: RG540_CH02550.
- Trimethylamine <=> 2-(Methylthio)ethanesulfonate. Trimethylamine + Coenzyme M <=> 2-(Methylthio)ethanesulfonate + Dimethylamine (R09124, EC 2.1.1.250). Catalysed by trimethylamine---corrinoid protein Co-methyltransferase: RG540_CH20340, RG540_PA12510.
- Acetoacetate <=> (R)-3-Hydroxybutanoate. (R)-3-Hydroxybutanoate + NAD+ <=> Acetoacetate + NADH + H+ (R01361, EC 1.1.1.30). Catalysed by 3-hydroxybutyrate dehydrogenase: RG540_CH26420.
- Uracil <=> (Z)-3-Ureidoacrylate peracid. Uracil + Reduced FMN + Oxygen <=> (Z)-3-Ureidoacrylate peracid + FMN (R09936, EC 1.14.99.46). Catalysed by flavin reductase: rutF (RG540_CH38610).
- 3-Aminopropanal <=> beta-Alanine. 3-Aminopropanal + NAD+ + H2O <=> beta-Alanine + NADH + H+ (R00904, EC 1.2.1.3). Catalysed by aldehyde dehydrogenase (NAD+): RG540_CH19430, RG540_CH28640, RG540_PA08390.
- UDP-N-acetyl-2-amino-2-deoxy-D-glucuronate <=> UDP-2-acetamido-2-deoxy-alpha-D-ribo-hex-3-uluronate. UDP-N-acetyl-2-amino-2-deoxy-D-glucuronate + NAD+ <=> UDP-2-acetamido-2-deoxy-alpha-D-ribo-hex-3-uluronate + NADH + H+ (R10140, EC 1.1.1.335). Catalysed by UDP-N-acetyl-2-amino-2-deoxyglucuronate dehydrogenase: RG540_PA12740.
- GlcNAc-pyrophosphoryldecaprenol + dTDP-L-rhamnose <=> Rhamnosyl-N-acetyl-glucosaminyl-decaprenyl diphosphate. dTDP-L-rhamnose + GlcNAc-pyrophosphoryldecaprenol <=> dTDP + Rhamnosyl-N-acetyl-glucosaminyl-decaprenyl diphosphate (R12077, EC 2.4.1.289). Catalysed by N-acetylglucosaminyl-diphospho-decaprenol L-rhamnosyltransferase: RG540_CH34720.
- 1D-myo-Inositol 3-phosphate <=> myo-Inositol. 1D-myo-Inositol 3-phosphate + H2O <=> myo-Inositol + Orthophosphate (R01187, EC 3.1.3.25). Catalysed by myo-inositol-1(or 4)-monophosphatase: RG540_CH04400, RG540_CH30420, RG540_PA00370, RG540_PA16000.
- Agmatine <=> Putrescine. Agmatine + H2O <=> Putrescine + Urea (R01157, EC 3.5.3.11). Catalysed by agmatinase: RG540_CH11600.
- 2-Oxo-2,3-dihydrofuran-5-acetate <=> 3-Oxoadipate. 2-Oxo-2,3-dihydrofuran-5-acetate + H2O <=> 3-Oxoadipate (R02991, EC 3.1.1.24). Catalysed by 3-oxoadipate enol-lactonase: RG540_PA00660.
- 1-Acyl-sn-glycerol 3-phosphate <=> Phosphatidate. Phosphatidate + CoA <=> 1-Acyl-sn-glycerol 3-phosphate + Acyl-CoA (R02241, EC 2.3.1.51). Catalysed by 1-acyl-sn-glycerol-3-phosphate acyltransferase: RG540_CH36000.
- 1-Pyrroline-4-hydroxy-2-carboxylate <=> 2,5-Dioxopentanoate. 1-Pyrroline-4-hydroxy-2-carboxylate + H2O <=> 2,5-Dioxopentanoate + Ammonia (R02280, EC 3.5.4.22). Catalysed by 1-pyrroline-4-hydroxy-2-carboxylate deaminase: RG540_PA03130.
- 2,5-Dioxopentanoate <=> 2-Oxoglutarate. 2,5-Dioxopentanoate + NADP+ + H2O <=> 2-Oxoglutarate + NADPH + H+ (R00264, EC 1.2.1.3). Catalysed by aldehyde dehydrogenase (NAD+): RG540_CH19430, RG540_CH28640, RG540_PA08390.
- (S)-1-Pyrroline-5-carboxylate <=> L-Proline. L-Proline + NAD+ <=> (S)-1-Pyrroline-5-carboxylate + NADH + H+ (R01248, EC 1.5.1.2). Catalysed by pyrroline-5-carboxylate reductase: proC.
- Prephenate <=> 3-(4-Hydroxyphenyl)pyruvate. Prephenate + NAD+ <=> 3-(4-Hydroxyphenyl)pyruvate + CO2 + NADH + H+ (R01728, EC 1.3.1.12). Catalysed by cyclohexadieny/prephenate dehydrogenase: RG540_CH36030.
- L-Arogenate <=> L-Tyrosine. L-Arogenate + NAD+ <=> L-Tyrosine + CO2 + NADH + H+ (R00732, EC 1.3.1.43). Catalysed by cyclohexadieny/prephenate dehydrogenase: RG540_CH36030.
- L-Arogenate <=> L-Phenylalanine. L-Arogenate <=> L-Phenylalanine + H2O + CO2 (R00691, EC 4.2.1.51). Catalysed by prephenate dehydratase: RG540_CH42840.
- UDP-glucose <=> UDP-6-sulfoquinovose. UDP-glucose + Sulfite <=> UDP-6-sulfoquinovose + H2O (R05775, EC 3.13.1.1). Catalysed by UDP-sulfoquinovose synthase: RG540_CH29910.
- 6-Dehydro-D-glucose <=> D-Glucose. D-Glucose + NADP+ <=> 6-Dehydro-D-glucose + NADPH + H+ (R12997, EC 1.1.1.432). Catalysed by 6-dehydroglucose reductase: ycsN (RG540_CH34120).
- N-Acetyl-D-glucosamine <=> N-Acetyl-D-glucosamine 6-phosphate. ATP + N-Acetyl-D-glucosamine <=> ADP + N-Acetyl-D-glucosamine 6-phosphate (R01201, EC 2.7.1.59). Catalysed by N-acetylglucosamine kinase: RG540_CH22450.
- Hexadecanoic acid <=> Palmitoyl-CoA. ATP + Hexadecanoic acid + CoA <=> AMP + Palmitoyl-CoA + Diphosphate (R01280, EC 6.2.1.3). Catalysed by long-chain-fatty-acid---CoA ligase: RG540_CH00870, RG540_CH00910, RG540_PA08000.
- Ubiquinone + NADH + H+ => Ubiquinol + NAD+. Ubiquinone + NADH + H+ + 4 H+ <=> Ubiquinol + NAD+ + 4 H+ (R11945, EC 7.1.1.2). Catalysed by NADH-quinone oxidoreductase subunit A: RG540_CH12050; NADH-quinone oxidoreductase subunit B: RG540_CH12060; NADH-quinone oxidoreductase subunit C: RG540_CH12070; NADH-quinone oxidoreductase subunit D: RG540_CH12080; NADH-quinone oxidoreductase subunit E: RG540_CH12100, RG540_CH12120; NADH-quinone oxidoreductase subunit F: RG540_CH12110; NADH-quinone oxidoreductase subunit G: RG540_CH12130; NADH-quinone oxidoreductase subunit H: RG540_CH12140; NADH-quinone oxidoreductase subunit I: RG540_CH12150; NADH-quinone oxidoreductase subunit J: RG540_CH12160; NADH-quinone oxidoreductase subunit K: RG540_CH12170; NADH-quinone oxidoreductase subunit L: RG540_CH12180; NADH-quinone oxidoreductase subunit M: RG540_CH12190; NADH-quinone oxidoreductase subunit N: RG540_CH12200.
- D-Ribose 5-phosphate <=> 5-Phospho-alpha-D-ribose 1-diphosphate. ATP + D-Ribose 5-phosphate <=> AMP + 5-Phospho-alpha-D-ribose 1-diphosphate (R01049, EC 2.7.6.1). Catalysed by ribose-phosphate pyrophosphokinase: RG540_CH25110.
- 2-Oxoadipate <=> Glutaryl-CoA. 2-Oxoadipate + CoA + NAD+ <=> Glutaryl-CoA + CO2 + NADH + H+ (R01933, EC 1.2.1.-). Catalysed by dihydrolipoyl dehydrogenase: RG540_CH16020, RG540_CH28870, RG540_CH36650; 2-oxoglutarate dehydrogenase E2 component (dihydrolipoamide succinyltransferase): RG540_CH36690.
- 3-Dehydroshikimate <=> 3,4-Dihydroxybenzoate. 3-Dehydroshikimate <=> 3,4-Dihydroxybenzoate + H2O (R01627, EC 4.2.1.118). Catalysed by 3-dehydroshikimate dehydratase: RG540_CH14410, RG540_PA12140.
- Malonyl-[acyl-carrier protein] + Hexadecanoyl-[acp] <=> 3-Oxostearoyl-[acp]. Hexadecanoyl-[acp] + Malonyl-[acyl-carrier protein] <=> 3-Oxostearoyl-[acp] + Acyl-carrier protein + CO2 (R07762, EC 2.3.1.179, 2.3.1.41). Catalysed by 3-oxoacyl-[acyl-carrier-protein] synthase I: RG540_CH42010; 3-oxoacyl-[acyl-carrier-protein] synthase II: RG540_CH10470, RG540_CH20210, RG540_CH20220, RG540_CH22790.
- 3-Oxostearoyl-[acp] <=> (3R)-3-Hydroxyoctadecanoyl-[acyl-carrier protein]. 3-Oxostearoyl-[acp] + NADPH + H+ <=> (3R)-3-Hydroxyoctadecanoyl-[acyl-carrier protein] + NADP+ (R07763, EC 1.1.1.100). Catalysed by 3-oxoacyl-[acyl-carrier protein] reductase: RG540_CH09160, RG540_CH10450, RG540_CH23170, RG540_CH31640, RG540_PA04380, RG540_PA07030, RG540_PA11320, RG540_PA12010, RG540_PA15890.
- (3R)-3-Hydroxyoctadecanoyl-[acyl-carrier protein] <=> (2E)-Octadecenoyl-[acp]. (3R)-3-Hydroxyoctadecanoyl-[acyl-carrier protein] <=> (2E)-Octadecenoyl-[acp] + H2O (R07764, EC 2.3.1.-, 4.2.1.-). Catalysed by 3-hydroxyacyl-[acyl-carrier-protein] dehydratase: fabZ, RG540_CH20230.
- (2E)-Octadecenoyl-[acp] <=> Octadecanoyl-[acyl-carrier protein]. (2E)-Octadecenoyl-[acp] + NADH + H+ <=> Octadecanoyl-[acyl-carrier protein] + NAD+ (R07765, EC 1.3.1.9). Catalysed by enoyl-[acyl-carrier protein] reductase I: RG540_CH05510, RG540_CH42000.
- Retinol <=> Retinal. Retinol + NAD+ <=> Retinal + NADH + H+ (R02124, EC 1.1.1.1). Catalysed by alcohol dehydrogenase: RG540_CH24490; S-(hydroxymethyl)glutathione dehydrogenase / alcohol dehydrogenase: RG540_CH18970; alcohol dehydrogenase, propanol-preferring: RG540_CH02840, RG540_PA02040.
- CoA <=> Acyl-carrier protein. CoA + Apo-[acyl-carrier protein] <=> Adenosine 3',5'-bisphosphate + Acyl-carrier protein (R01625, EC 2.7.8.7). Catalysed by holo-[acyl-carrier protein] synthase: RG540_CH09670.
- Pantetheine 4'-phosphate <=> Dephospho-CoA. Dephospho-CoA + H2O <=> Pantetheine 4'-phosphate + AMP (R03036, EC 3.6.1.9). Catalysed by nucleoside triphosphate diphosphatase: RG540_CH16210.
- Acetyl-CoA <=> Malonyl-CoA. Malonyl-CoA <=> Acetyl-CoA + CO2 (R00233, EC 4.1.1.9). Catalysed by malonyl-CoA decarboxylase: RG540_PA00220.
- Acetoacetyl-CoA <=> Acetoacetate. Succinyl-CoA + Acetoacetate <=> Succinate + Acetoacetyl-CoA (R00410, EC 2.8.3.5). Catalysed by 3-oxoacid CoA-transferase subunit A: RG540_PA11610; 3-oxoacid CoA-transferase subunit B: RG540_PA11620.
- Acetoacetyl-CoA <=> Acetoacetate. ATP + Acetoacetate + CoA <=> AMP + Diphosphate + Acetoacetyl-CoA (R01357, EC 6.2.1.16). Catalysed by acetoacetyl-CoA synthetase: RG540_CH02390.
- Acetoacetyl-CoA <=> (S)-3-Hydroxybutanoyl-CoA. (S)-3-Hydroxybutanoyl-CoA + NADP+ <=> Acetoacetyl-CoA + NADPH + H+ (R01976, EC 1.1.1.157). Catalysed by 3-hydroxybutyryl-CoA dehydrogenase: RG540_CH35880.
- (S)-3-Hydroxybutanoyl-CoA <=> (R)-3-Hydroxybutanoyl-CoA (R03276, EC 5.1.2.3). Catalysed by 3-hydroxyacyl-CoA dehydrogenase / enoyl-CoA hydratase / 3-hydroxybutyryl-CoA epimerase: RG540_PA04880.
- (R)-3-Hydroxybutanoyl-CoA <=> Poly-beta-hydroxybutyrate. n (R)-3-Hydroxybutanoyl-CoA <=> Poly-beta-hydroxybutyrate + n CoA (R04254, EC 2.3.1.304). Catalysed by poly[(R)-3-hydroxyalkanoate] polymerase subunit PhaC: RG540_CH15400.
- Poly-beta-hydroxybutyrate <=> (R)-3-((R)-3-Hydroxybutanoyloxy)butanoate. Poly-beta-hydroxybutyrate + H2O <=> Poly[(R)-3-hydroxybutanoate]x + (R)-3-((R)-3-Hydroxybutanoyloxy)butanoate (R05118, EC 3.1.1.75). Catalysed by poly(3-hydroxybutyrate) depolymerase: RG540_CH40550, RG540_PA00230.
- 3-Oxopropanoate <=> beta-Alanine. L-Alanine + 3-Oxopropanoate <=> Pyruvate + beta-Alanine (R00907, EC 2.6.1.18). Catalysed by beta-alanine--pyruvate transaminase: RG540_CH25940, RG540_PA05880.
- Propanoyl-CoA <=> Propanoyl phosphate. Propanoyl-CoA + Orthophosphate <=> Propanoyl phosphate + CoA (R00921, EC 2.3.1.8). Catalysed by phosphate acetyltransferase: RG540_CH02820.
- Methylmalonate <=> (R)-Methylmalonyl-CoA. Methylmalonate + CoA + ATP <=> (R)-Methylmalonyl-CoA + AMP + Diphosphate (R03383, EC 6.2.1.-). Catalysed by malonyl-CoA/methylmalonyl-CoA synthetase: RG540_PA00210.
- Propanoyl-CoA <=> Enzyme N6-(S-propyldihydrolipoyl)lysine. Propanoyl-CoA + Enzyme N6-(dihydrolipoyl)lysine <=> CoA + Enzyme N6-(S-propyldihydrolipoyl)lysine (R10998, EC 2.3.1.168). Catalysed by 2-oxoisovalerate dehydrogenase E2 component (dihydrolipoyl transacylase): RG540_CH28880.
- 2,5-Dichloro-4-oxohex-2-enedioate <=> 2,5-Dichloro-carboxymethylenebut-2-en-4-olide. 2,5-Dichloro-carboxymethylenebut-2-en-4-olide + H2O <=> 2,5-Dichloro-4-oxohex-2-enedioate (R06835, EC 3.1.1.45). Catalysed by carboxymethylenebutenolidase: RG540_CH03140, RG540_CH30110.
- L-Glutamate <=> L-Glutamine. L-Glutamine + H2O <=> L-Glutamate + Ammonia (R00256, EC 3.5.1.2, 6.3.5.5). Catalysed by glutaminase: RG540_CH42220; carbamoyl-phosphate synthase large subunit: RG540_CH24720; carbamoyl-phosphate synthase small subunit: RG540_CH24590; phosphoribosylformylglycinamidine synthase subunit PurQ / glutaminase: RG540_CH17360.
- L-Glutamate <=> D-Glutamate (R00260, EC 5.1.1.3). Catalysed by glutamate racemase: RG540_CH15150.
- 2-Oxoglutarate <=> L-Glutamate. 2 L-Glutamate + NADP+ <=> L-Glutamine + 2-Oxoglutarate + NADPH + H+ (R00114, EC 1.4.1.13). Catalysed by glutamate synthase (NADPH) large chain: RG540_CH30850; glutamate synthase (NADPH) small chain: RG540_CH30840.
- L-Glutamate <=> (S)-1-Pyrroline-5-carboxylate. (S)-1-Pyrroline-5-carboxylate + NAD+ + 2 H2O <=> L-Glutamate + NADH + H+ (R00707, EC 1.2.1.88). Catalysed by RHH-type transcriptional regulator, proline utilization regulon repressor / proline dehydrogenase / delta 1-pyrroline-5-carboxylate dehydrogenase: RG540_CH25790.
- 2-Oxoglutarate <=> L-Glutamate. L-Glutamate + NAD+ + H2O <=> 2-Oxoglutarate + Ammonia + NADH + H+ (R00243, EC 1.4.1.2). Catalysed by glutamate dehydrogenase: RG540_CH40180.
- Glyoxylate <=> Glycolate. Glycolate + NADP+ <=> Glyoxylate + NADPH + H+ (R00465, EC 1.1.1.79). Catalysed by glyoxylate/hydroxypyruvate reductase: RG540_CH43510, RG540_PA08370.
- (4R)-4-Hydroxy-2-oxoglutarate <=> L-erythro-4-Hydroxyglutamate. L-erythro-4-Hydroxyglutamate + 2-Oxoglutarate <=> (4R)-4-Hydroxy-2-oxoglutarate + L-Glutamate (R05052, EC 2.6.1.1). Catalysed by aspartate aminotransferase: RG540_CH24910, RG540_CH26650, RG540_CH34140, RG540_PA02440.
- L-erythro-4-Hydroxyglutamate <=> L-1-Pyrroline-3-hydroxy-5-carboxylate. L-1-Pyrroline-3-hydroxy-5-carboxylate + NAD+ + 2 H2O <=> L-erythro-4-Hydroxyglutamate + NADH + H+ (R04444, EC 1.2.1.88). Catalysed by RHH-type transcriptional regulator, proline utilization regulon repressor / proline dehydrogenase / delta 1-pyrroline-5-carboxylate dehydrogenase: RG540_CH25790.
- L-erythro-4-Hydroxyglutamate <=> L-1-Pyrroline-3-hydroxy-5-carboxylate. L-1-Pyrroline-3-hydroxy-5-carboxylate + NADP+ + 2 H2O <=> L-erythro-4-Hydroxyglutamate + NADPH + H+ (R04445, EC 1.2.1.88). Catalysed by RHH-type transcriptional regulator, proline utilization regulon repressor / proline dehydrogenase / delta 1-pyrroline-5-carboxylate dehydrogenase: RG540_CH25790.
- L-erythro-4-Hydroxyglutamate <=> L-4-Hydroxyglutamate semialdehyde. L-erythro-4-Hydroxyglutamate + NADH + H+ <=> L-4-Hydroxyglutamate semialdehyde + NAD+ + H2O (R05051, EC 1.2.1.88). Catalysed by RHH-type transcriptional regulator, proline utilization regulon repressor / proline dehydrogenase / delta 1-pyrroline-5-carboxylate dehydrogenase: RG540_CH25790.
- (4R)-4-Hydroxy-2-oxoglutarate <=> L-erythro-4-Hydroxyglutamate. D-Aspartate + (4R)-4-Hydroxy-2-oxoglutarate <=> Oxaloacetate + L-erythro-4-Hydroxyglutamate (R05053, EC 2.6.1.21). Catalysed by D-alanine transaminase: RG540_CH16170, RG540_CH19590.
- Glyoxylate <=> Glycolate. Glycolate + Acceptor <=> Glyoxylate + Reduced acceptor (R00476, EC 1.1.99.14). Catalysed by glycolate dehydrogenase FAD-linked subunit: glcD; glycolate dehydrogenase FAD-binding subunit: glcE; glycolate dehydrogenase iron-sulfur subunit: RG540_CH03260.
- Pyridoxine <=> Pyridoxine phosphate. ATP + Pyridoxine <=> ADP + Pyridoxine phosphate (R01909, EC 2.7.1.35). Catalysed by pyridoxine kinase: RG540_CH40170.
- Hydroxypyruvate <=> 2-Hydroxy-3-oxopropanoate (R01394, EC 5.3.1.22). Catalysed by hydroxypyruvate isomerase: RG540_CH29410, RG540_PA03190.
- Glycine <=> L-Threonine. L-Threonine <=> Glycine + Acetaldehyde (R00751, EC 4.1.2.48). Catalysed by threonine aldolase: RG540_CH30860.
- alpha-Aminopropiononitrile <=> Alanine. alpha-Aminopropiononitrile + 2 H2O <=> Alanine + Ammonia (R03542, EC 3.5.5.1). Catalysed by nitrilase: RG540_PA10980.
- gamma-Amino-gamma-cyanobutanoate <=> Glutamate. gamma-Amino-gamma-cyanobutanoate + 2 H2O <=> Glutamate + Ammonia (R01887, EC 3.5.5.1). Catalysed by nitrilase: RG540_PA10980.
- L-Aspartate <=> D-Aspartate (R00491, EC 5.1.1.13). Catalysed by aspartate racemase: RG540_CH21060.
- Pyruvate <=> (S)-Lactate. (S)-Lactate + 2 Ferricytochrome c <=> Pyruvate + 2 Ferrocytochrome c + 2 H+ (R00196, EC 1.1.2.3). Catalysed by L-lactate dehydrogenase (cytochrome): RG540_CH26550.
- Acetate <=> Acetyl-CoA. ATP + Acetate + CoA <=> ADP + Acetyl-CoA + Orthophosphate (R00229, EC 6.2.1.13). Catalysed by acetate---CoA ligase (ADP-forming): RG540_CH33930, RG540_PA00870.
- Acetate <=> Acetyl adenylate. ATP + Acetate <=> Diphosphate + Acetyl adenylate (R00316, EC 6.2.1.1). Catalysed by acetyl-CoA synthetase: RG540_CH03840, RG540_CH40260.
- Acetyl adenylate <=> Acetyl-CoA. Acetyl adenylate + CoA <=> AMP + Acetyl-CoA (R00236, EC 6.2.1.1). Catalysed by acetyl-CoA synthetase: RG540_CH03840, RG540_CH40260.
- Acetaldehyde <=> Acetate. Acetaldehyde + NAD+ + H2O <=> Acetate + NADH + H+ (R00710, EC 1.2.1.3). Catalysed by aldehyde dehydrogenase (NAD+): RG540_CH19430, RG540_CH28640, RG540_PA08390.
- Acetaldehyde <=> Acetate. Acetaldehyde + NADP+ + H2O <=> Acetate + NADPH + H+ (R00711, EC 1.2.1.-). Catalysed by aldehyde dehydrogenase: RG540_PA14330.
- Methylphosphonate <=> alpha-D-Ribose 1-methylphosphonate 5-triphosphate. ATP + Methylphosphonate <=> alpha-D-Ribose 1-methylphosphonate 5-triphosphate + Adenine (R10185, EC 2.7.8.37). Catalysed by alpha-D-ribose 1-methylphosphonate 5-triphosphate synthase subunit PhnL: phnL (RG540_CH43300); alpha-D-ribose 1-methylphosphonate 5-triphosphate synthase subunit PhnI: RG540_CH43340; alpha-D-ribose 1-methylphosphonate 5-triphosphate synthase subunit PhnH: phnH (RG540_CH43350); alpha-D-ribose 1-methylphosphonate 5-triphosphate synthase subunit PhnG: phnG (RG540_CH43360).
- alpha-D-Ribose 1-methylphosphonate 5-triphosphate <=> alpha-D-Ribose 1-methylphosphonate 5-phosphate. alpha-D-Ribose 1-methylphosphonate 5-triphosphate + H2O <=> alpha-D-Ribose 1-methylphosphonate 5-phosphate + Diphosphate (R10186, EC 3.6.1.63). Catalysed by alpha-D-ribose 1-methylphosphonate 5-triphosphate diphosphatase: phnM (RG540_CH10880), phnM (RG540_CH43230).
- alpha-D-Ribose 1-methylphosphonate 5-phosphate <=> alpha-D-Ribose 1,2-cyclic phosphate 5-phosphate. alpha-D-Ribose 1-methylphosphonate 5-phosphate + S-Adenosyl-L-methionine + Reduced acceptor <=> alpha-D-Ribose 1,2-cyclic phosphate 5-phosphate + Methane + L-Methionine + 5'-Deoxyadenosine + Acceptor (R10204, EC 4.7.1.1). Catalysed by alpha-D-ribose 1-methylphosphonate 5-phosphate C-P lyase: phnJ (RG540_CH43320).
- alpha-D-Ribose 1,2-cyclic phosphate 5-phosphate <=> D-Ribose 1,5-bisphosphate. alpha-D-Ribose 1,2-cyclic phosphate 5-phosphate + H2O <=> D-Ribose 1,5-bisphosphate (R10205, EC 3.1.4.55). Catalysed by phosphoribosyl 1,2-cyclic phosphate phosphodiesterase: RG540_CH18380.
- D-Ribose 1,5-bisphosphate <=> 5-Phospho-alpha-D-ribose 1-diphosphate. D-Ribose 1,5-bisphosphate + ATP <=> 5-Phospho-alpha-D-ribose 1-diphosphate + ADP (R06836, EC 2.7.4.23). Catalysed by ribose 1,5-bisphosphokinase: phnN (RG540_CH43220).
- Pyruvate <=> (R)-Lactate. (R)-Lactate + 2 Ferricytochrome c <=> Pyruvate + 2 Ferrocytochrome c + 2 H+ (R00197, EC 1.1.2.4). Catalysed by D-lactate dehydrogenase (cytochrome): RG540_CH21480, RG540_CH22680, RG540_PA01850.
- Acetyl phosphate <=> Acetate. Acetyl phosphate + H2O <=> Acetate + Orthophosphate (R00317, EC 3.6.1.7). Catalysed by acylphosphatase: RG540_CH07470.
- Pyruvate <=> Acetyl-CoA. Pyruvate + CoA + NAD+ <=> Acetyl-CoA + CO2 + NADH + H+ (R00209, EC 1.2.1.104). Catalysed by pyruvate dehydrogenase E1 component subunit alpha: RG540_CH15980; pyruvate dehydrogenase E1 component subunit beta: betA (RG540_CH15990); pyruvate dehydrogenase E1 component: RG540_PA07780; dihydrolipoyl dehydrogenase: RG540_CH16020, RG540_CH28870, RG540_CH36650; pyruvate dehydrogenase E2 component (dihydrolipoyllysine-residue acetyltransferase): RG540_CH16000.
- Pyruvate <=> L-Cysteine. L-Cysteine + H2O <=> Hydrogen sulfide + Pyruvate + Ammonia (R00782, EC 4.4.1.13). Catalysed by cysteine-S-conjugate beta-lyase: RG540_CH15620; cysteine-S-conjugate beta-lyase: RG540_CH35010.
- L-Cystine <=> Thiocysteine. L-Cystine + H2O <=> Pyruvate + Ammonia + Thiocysteine (R02408, EC 4.4.1.13). Catalysed by cysteine-S-conjugate beta-lyase: RG540_CH15620; cysteine-S-conjugate beta-lyase: RG540_CH35010.
- L-Cysteate <=> 3-Sulfopyruvate. L-Cysteate + 2-Oxoglutarate <=> 3-Sulfopyruvate + L-Glutamate (R02433, EC 2.6.1.1). Catalysed by aspartate aminotransferase: RG540_CH24910, RG540_CH26650, RG540_CH34140, RG540_PA02440.
- Pyruvate <=> D-Alanine. D-Alanine + 2-Oxoglutarate <=> Pyruvate + D-Glutamate (R01148, EC 2.6.1.21). Catalysed by D-alanine transaminase: RG540_CH16170, RG540_CH19590.
- D-Alanine <=> D-Alanyl-D-alanine. ATP + 2 D-Alanine <=> ADP + Orthophosphate + D-Alanyl-D-alanine (R01150, EC 6.3.2.4). Catalysed by D-alanine-D-alanine ligase: RG540_CH21800.
- Pyruvate <=> D-Alanine. D-Amino acid + Pyruvate <=> 2-Oxo acid + D-Alanine (R01344, EC 2.6.1.21). Catalysed by D-alanine transaminase: RG540_CH16170, RG540_CH19590.
- Pyruvate <=> Mercaptopyruvate. Mercaptopyruvate + Thioredoxin <=> Hydrogen sulfide + Pyruvate + Thioredoxin disulfide (R03105, EC 2.8.1.2). Catalysed by thiosulfate/3-mercaptopyruvate sulfurtransferase: RG540_CH14330, RG540_CH29370.
- 3-Sulfinylpyruvate <=> 3-Sulfino-L-alanine. 3-Sulfino-L-alanine + 2-Oxoglutarate <=> 3-Sulfinylpyruvate + L-Glutamate (R02619, EC 2.6.1.1). Catalysed by aspartate aminotransferase: RG540_CH24910, RG540_CH26650, RG540_CH34140, RG540_PA02440.
- L-Cysteine + [Enzyme]-cysteine <=> [Enzyme]-S-sulfanylcysteine. [Enzyme]-cysteine + L-Cysteine <=> [Enzyme]-S-sulfanylcysteine + L-Alanine (R07460, EC 2.8.1.7). Catalysed by cysteine desulfurase: nifS (RG540_CH17640).
- Mercaptopyruvate <=> L-Cysteine. L-Cysteine + 2-Oxoglutarate <=> Mercaptopyruvate + Glutamate (R00896, EC 2.6.1.1). Catalysed by aspartate aminotransferase: RG540_CH24910, RG540_CH26650, RG540_CH34140, RG540_PA02440.
- Phosphoenolpyruvate <=> Pyruvate. Nucleoside triphosphate + Pyruvate <=> NDP + Phosphoenolpyruvate (R02320, EC 2.7.1.40). Catalysed by pyruvate kinase: RG540_CH30570.
- Oxaloacetate <=> L-Aspartate. L-Aspartate + H2O + Oxygen <=> Oxaloacetate + Ammonia + Hydrogen peroxide (R00357, EC 1.4.3.16). Catalysed by L-aspartate oxidase: RG540_CH24120.
- Glycine + Glyoxylate <=> D-erythro-3-Hydroxyaspartate. D-erythro-3-Hydroxyaspartate <=> Glycine + Glyoxylate (R09718, EC 4.1.3.41). Catalysed by 3-hydroxy-D-aspartate aldolase: RG540_CH33840.
- Glyoxylate <=> Glycolate. Glycolate + NAD+ <=> Glyoxylate + NADH + H+ (R00717, EC 1.1.1.26, 1.1.1.29). Catalysed by glyoxylate reductase: RG540_CH42900; glycerate dehydrogenase: RG540_CH00930.
- 2-Oxoglutarate <=> Succinyl-CoA. 2-Oxoglutarate + CoA + NAD+ <=> Succinyl-CoA + CO2 + NADH + H+ (R08549, EC 1.2.1.105). Catalysed by 2-oxoglutarate dehydrogenase E1 component: RG540_CH36700; dihydrolipoyl dehydrogenase: RG540_CH16020, RG540_CH28870, RG540_CH36650; 2-oxoglutarate dehydrogenase E2 component (dihydrolipoamide succinyltransferase): RG540_CH36690.
- D-Glutamate <=> D-Glutamine. D-Glutamine + H2O <=> D-Glutamate + Ammonia (R01579, EC 3.5.1.2). Catalysed by glutaminase: RG540_CH42220; phosphoribosylformylglycinamidine synthase subunit PurQ / glutaminase: RG540_CH17360.
- 5'-Methylthioadenosine <=> 5'-S-Methyl-5'-thioinosine. 5'-Methylthioadenosine + H2O <=> 5'-S-Methyl-5'-thioinosine + Ammonia (R09660, EC 3.5.4.31). Catalysed by 5-methylthioadenosine/S-adenosylhomocysteine deaminase: RG540_PA07340.
- Succinate semialdehyde <=> 2,4-Dihydroxyhept-2-enedioate. Succinate semialdehyde + Pyruvate <=> 2,4-Dihydroxyhept-2-enedioate (R01647, EC 4.1.2.52). Catalysed by 4-hydroxy-2-oxoheptanedioate aldolase: RG540_CH09490.
- 2-Hydroxy-6-oxoocta-2,4,7-trienoate <=> 3-Vinylcatechol. 3-Vinylcatechol + Oxygen <=> 2-Hydroxy-6-oxoocta-2,4,7-trienoate (R05404, EC 1.13.11.2). Catalysed by catechol 2,3-dioxygenase: RG540_CH07910.
- 2-Methylpropanoyl-CoA <=> 2-Methylprop-2-enoyl-CoA. 2-Methylpropanoyl-CoA + Acceptor <=> 2-Methylprop-2-enoyl-CoA + Reduced acceptor (R02661, EC 1.3.8.7). Catalysed by acyl-CoA dehydrogenase: RG540_CH38940, RG540_CH39340.
- 2-Methylprop-2-enoyl-CoA <=> (S)-3-Hydroxyisobutyryl-CoA. 2-Methylprop-2-enoyl-CoA + H2O <=> (S)-3-Hydroxyisobutyryl-CoA (R04224, EC 4.2.1.17). Catalysed by enoyl-CoA hydratase: RG540_CH45370; 3-hydroxyacyl-CoA dehydrogenase / enoyl-CoA hydratase / 3-hydroxybutyryl-CoA epimerase: RG540_PA04880.
- (S)-3-Hydroxyisobutyrate <=> (S)-Methylmalonate semialdehyde. (S)-3-Hydroxyisobutyrate + NAD+ <=> (S)-Methylmalonate semialdehyde + NADH + H+ (R05066, EC 1.1.1.31). Catalysed by 3-hydroxyisobutyrate dehydrogenase: RG540_CH16620, RG540_CH32900, RG540_PA02250.
- (S)-Methylmalonate semialdehyde <=> Propanoyl-CoA. (S)-Methylmalonate semialdehyde + CoA + NAD+ <=> Propanoyl-CoA + CO2 + NADH + H+ (R00935, EC 1.2.1.27). Catalysed by malonate-semialdehyde dehydrogenase (acetylating) / methylmalonate-semialdehyde dehydrogenase: RG540_CH02550.
- (S)-Methylmalonate semialdehyde <=> Methylmalonate. (S)-Methylmalonate semialdehyde + NAD+ + H2O <=> Methylmalonate + NADH + H+ (R03869, EC 1.2.1.3). Catalysed by aldehyde dehydrogenase (NAD+): RG540_CH19430, RG540_CH28640, RG540_PA08390.
- (S)-Methylmalonate semialdehyde <=> L-3-Aminoisobutanoate. L-Alanine + (S)-Methylmalonate semialdehyde <=> Pyruvate + L-3-Aminoisobutanoate (R04187, EC 2.6.1.18). Catalysed by beta-alanine--pyruvate transaminase: RG540_CH25940, RG540_PA05880.
- 2-Methylpropanoyl-CoA <=> [Dihydrolipoyllysine-residue (2-methylpropanoyl)transferase] S-(2-methylpropanoyl)dihydrolipoyllysine. 2-Methylpropanoyl-CoA + Enzyme N6-(dihydrolipoyl)lysine <=> CoA + [Dihydrolipoyllysine-residue (2-methylpropanoyl)transferase] S-(2-methylpropanoyl)dihydrolipoyllysine (R02662, EC 2.3.1.168). Catalysed by 2-oxoisovalerate dehydrogenase E2 component (dihydrolipoyl transacylase): RG540_CH28880.
- Phosphatidylcholine <=> Phosphatidate. Phosphatidylcholine + H2O <=> Phosphatidate + Choline (R01310, EC 3.1.4.4). Catalysed by phospholipase D1/2: RG540_CH33560.
- D-Phenylalanine <=> Phenylpyruvate. D-Phenylalanine + H2O + Quinone <=> Phenylpyruvate + Ammonia + Hydroquinone (R01374, EC 1.4.5.1). Catalysed by D-amino-acid dehydrogenase: RG540_PA11270.
- Phenylpyruvate <=> 2-Hydroxyphenylacetate. Phenylpyruvate + Oxygen <=> 2-Hydroxyphenylacetate + CO2 (R01372, EC 1.13.11.27). Catalysed by 4-hydroxyphenylpyruvate dioxygenase: RG540_CH23080.
- D-Phenylalanine <=> Phenylpyruvate. D-Phenylalanine + 2-Oxoglutarate <=> Phenylpyruvate + D-Glutamate (R01582, EC 2.6.1.21). Catalysed by D-alanine transaminase: RG540_CH16170, RG540_CH19590.
- 2-Phenylacetamide <=> Phenylacetic acid. 2-Phenylacetamide + H2O <=> Phenylacetic acid + Ammonia (R02540, EC 3.5.1.4). Catalysed by amidase: RG540_CH32770.
- 2,5-Dihydroxybenzoate <=> Maleylpyruvate. 2,5-Dihydroxybenzoate + Oxygen <=> Maleylpyruvate (R02656, EC 1.13.11.4). Catalysed by gentisate 1,2-dioxygenase: RG540_PA02070.
- 3-Fumarylpyruvate <=> Fumarate + Pyruvate. 3-Fumarylpyruvate + H2O <=> Fumarate + Pyruvate (R01085, EC 3.7.1.20). Catalysed by fumarylpyruvate hydrolase: RG540_CH19970.
- L-Phenylalanine <=> N-Acetyl-L-phenylalanine. Acetyl-CoA + L-Phenylalanine <=> CoA + N-Acetyl-L-phenylalanine (R00693, EC 2.3.1.53). Catalysed by L-phenylalanine/L-methionine N-acetyltransferase: RG540_CH21720.
- L-Phenylalanine <=> 2-Phenylacetamide. L-Phenylalanine + Oxygen <=> 2-Phenylacetamide + CO2 (R00698, EC 1.11.1.21). Catalysed by catalase-peroxidase: RG540_PA03050.
- L-Phenylalanine <=> L-Tyrosine. Tetrahydrobiopterin + L-Phenylalanine + Oxygen <=> Dihydrobiopterin + L-Tyrosine + H2O (R01795, EC 1.14.16.1). Catalysed by phenylalanine-4-hydroxylase: forM (RG540_CH11610).
- Mandelonitrile <=> Prunasin. Prunasin + H2O <=> Mandelonitrile + D-Glucose (R02558, EC 3.2.1.21). Catalysed by beta-glucosidase: RG540_PA07400, RG540_PA07410; beta-glucosidase: RG540_CH31920.
- Prunasin <=> Amygdalin. Prunasin + D-Glucose <=> Amygdalin + H2O (R02985, EC 3.2.1.21). Catalysed by beta-glucosidase: RG540_PA07400, RG540_PA07410; beta-glucosidase: RG540_CH31920.
- Quercetin <=> Isoquercitrin. Isoquercitrin + H2O <=> Quercetin + beta-D-Glucose (R13065, EC 3.2.1.21). Catalysed by beta-glucosidase: RG540_PA07400, RG540_PA07410; beta-glucosidase: RG540_CH31920.
- Feruloyl-CoA <=> 4-Hydroxy-3-methoxyphenyl-beta-hydroxypropanoyl-CoA. Feruloyl-CoA + H2O <=> 4-Hydroxy-3-methoxyphenyl-beta-hydroxypropanoyl-CoA (R05772, EC 4.1.2.61). Catalysed by feruloyl-CoA hydratase/lyase: RG540_PA00850, RG540_PA00880.
- 4-Hydroxy-3-methoxyphenyl-beta-hydroxypropanoyl-CoA <=> 4-Hydroxy-3-methoxy-benzaldehyde. 4-Hydroxy-3-methoxyphenyl-beta-hydroxypropanoyl-CoA <=> 4-Hydroxy-3-methoxy-benzaldehyde + Acetyl-CoA (R05773, EC 4.1.2.61). Catalysed by feruloyl-CoA hydratase/lyase: RG540_PA00850, RG540_PA00880.
- Ferulate <=> Feruloyl-CoA. Ferulate + CoA + ATP <=> Feruloyl-CoA + Products of ATP breakdown (R05744, EC 6.2.1.34). Catalysed by trans-feruloyl-CoA synthase: RG540_CH41730.
- 4-Coumaryl alcohol <=> p-Hydroxyphenyl lignin (R04007, EC 1.11.1.21). Catalysed by catalase-peroxidase: RG540_PA03050.
- Coniferyl alcohol <=> Guaiacyl lignin (R02596, EC 1.11.1.21). Catalysed by catalase-peroxidase: RG540_PA03050.
- Sinapyl alcohol <=> Syringyl lignin (R03919, EC 1.11.1.21). Catalysed by catalase-peroxidase: RG540_PA03050.
- Itaconate <=> Itaconyl-CoA. ATP + Itaconate + CoA <=> ADP + Orthophosphate + Itaconyl-CoA (R02404, EC 6.2.1.5). Catalysed by succinyl-CoA synthetase alpha subunit: RG540_CH36710; succinyl-CoA synthetase beta subunit: betA.
- Glycerone phosphate <=> Methylglyoxal. Glycerone phosphate <=> Methylglyoxal + Orthophosphate (R01016, EC 4.2.3.3). Catalysed by methylglyoxal synthase: RG540_CH43420.
- 2-Deoxy-5-keto-D-gluconic acid 6-phosphate <=> 2-Deoxy-5-keto-D-gluconic acid. 2-Deoxy-5-keto-D-gluconic acid + ATP <=> 2-Deoxy-5-keto-D-gluconic acid 6-phosphate + ADP (R05661, EC 2.7.1.92). Catalysed by 5-dehydro-2-deoxygluconokinase: RG540_PA14290.
- D-Fructose 6-phosphate <=> D-Fructose 1,6-bisphosphate. Diphosphate + D-Fructose 6-phosphate <=> Orthophosphate + D-Fructose 1,6-bisphosphate (R00764, EC 2.7.1.90). Catalysed by diphosphate-dependent phosphofructokinase: RG540_CH21980.
- D-Ribulose 5-phosphate <=> D-Ribulose. ATP + D-Ribulose <=> ADP + D-Ribulose 5-phosphate (R01526, EC 2.7.1.47). Catalysed by D-ribulokinase: RG540_CH32340, RG540_PA03590.

This pathway is Metabolic pathways - Neorhizobium galegae bv. orientalis HAMBI 540.
KEGG pathway ngg01100
